One subsystem of output_orthofinder_from_UTI89 (PaulineGHG/aucomana), a genome-scale metabolic model of an organism or community that the file does not name: 3 reactions and 3 genes.

reaction | equation | compartment | EC | gene rule | PMID
L-aspartate oxidase | L-aspartate + dioxygen → H+ + 2-iminosuccinate + hydrogen peroxide | cytosol | - | (ECIAI1_0718) or (ECIAI1_2688) | -
quinolinate synthetase A | 2-iminosuccinate + glycerone phosphate → quinolinate + 2 H2O + phosphate | cytosol | - | ECIAI1_0718 | -
nicotinate-nucleotide pyrophosphorylase (carboxylating) | 5-phospho-α-D-ribose 1-diphosphate + quinolinate + 2 H+ → CO2 + β-nicotinate D-ribonucleotide + diphosphate | cytosol | - | ECIAI1_0106 | -

Genes: ECIAI1_0718, ECIAI1_2688, ECIAI1_0106

Subsystem: nicotine biosynthesis